Thiamine metabolism in Prevotella amnii DSM 23384 JCM 14753
Subsystem of AGORA2 Prevotella amnii DSM 23384 JCM 14753, a genome-scale metabolic model of Prevotella amnii DSM 23384 JCM 14753, version 2.01. It holds 5 reactions and 6 genes.
Reactions are grouped by the subsystem they have in other AGORA2 strains.

1. hydroxymethylpyrimidine kinase (ATP) (HMPK1), EC 2.7.1.49
   4-Amino-5-hydroxymethyl-2-methylpyrimidine + ATP => 4-Amino-2-methyl-5-phosphomethylpyrimidine + ADP + H+  (cytoplasm)
   Genes: F596_RS0107465

2. phosphomethylpyrimidine kinase (PMPK), EC 2.7.4.7
   4-Amino-2-methyl-5-phosphomethylpyrimidine + ATP => 2-Methyl-4-amino-5-hydroxymethylpyrimidine diphosphate + ADP  (cytoplasm)
   Genes: F596_RS0107465

3. thiazole phosphate synthesis (THZPSN)
   ATP + L-cysteine + 1-deoxy-D-xylulose 5-phosphate + L-tyrosine => 4-Hydroxy-benzyl alcohol + 4-Methyl-5-(2-phosphoethyl)-thiazole + L-alanine + AMP + CO2 + H2O + H+ + Diphosphate  (cytoplasm)
   Genes: (F596_RS0109045 or F596_RS0110375 or F596_RS0106975) and unknown genes

4. Thiamin Pyrophosphokinase (Ec 2.7.6.2) (TMDPK)
   ATP + Thiamin => AMP + H+ + Thiamine diphosphate  (cytoplasm)
   Genes: F596_RS0101660

5. thiamine-phosphate kinase (TMPK), EC 2.7.4.16
   ATP + Thiamin monophosphate => ADP + Thiamine diphosphate  (cytoplasm)
   Genes: F596_RS0102310